PHLOROGLUCINOL-DEG-PWY in an organism or community that the file does not name
Subsystem of filtered-Reactions.tbl (DriesClose/Validation-PaRMMoSaHN), a genome-scale metabolic model of an organism or community that the file does not name. It holds 5 reactions and 3 genes.

1. Butanoyl-CoA:acetate CoA-transferase, EC 2.8.3.1, 2.8.3.8
   Acetate + Butyryl-CoA ⇌ Acetyl-CoA + Butyrate  (cytosol)
   Genes: EGBHEG_04455 and (EGBHEG_14885 or EGBHEG_15225)

2. Acetoacetyl-CoA:acetate CoA-transferase, EC 2.8.3.1, 2.8.3.8
   Acetate + Acetoacetyl-CoA ⇌ Acetyl-CoA + Acetoacetate  (cytosol)
   Genes: EGBHEG_04455 and (EGBHEG_14885 or EGBHEG_15225)

3. 3-hydroxy-5-oxohexanoyl-CoA:acetate CoA-transferase, EC 2.8.3.1, 2.8.3.8
   H+ + Acetyl-CoA + 3-Hydroxy-5-oxohexanoate ⇌ Acetate + 3-Hydroxy-5-oxohexanoyl-CoA  (cytosol)
   Genes: EGBHEG_04455 and (EGBHEG_14885 or EGBHEG_15225)

4. Acyl-CoA:acetate CoA-transferase, EC 2.8.3.1, 2.8.3.8
   Acetate + Acyl-CoA → H+ + Acetyl-CoA + Alkanate  (cytosol)
   Genes: EGBHEG_04455 and (EGBHEG_14885 or EGBHEG_15225)

5. Acetyl-CoA:hexanoate-CoA transferase, EC 2.8.3.1, 2.8.3.8
   Acetyl-CoA + Hexanoate ⇌ Acetate + Hexanoyl-CoA  (cytosol)
   Genes: EGBHEG_04455 and (EGBHEG_14885 or EGBHEG_15225)